Rubisco shunt in an organism or community that the file does not name
Subsystem of B_wexlerae (DriesClose/Validation-PaRMMoSaHN), a genome-scale metabolic model of an organism or community that the file does not name. It holds 13 reactions and 6 genes.

- 2-Phospho-D-glycerate <=> H2O + Phosphoenolpyruvate in the cytosol. 2-phospho-D-glycerate hydro-lyase (phosphoenolpyruvate-forming) (EC 4.2.1.11), encoded by KMAKEL_01770 or KMAKEL_20325. KEGG R00658; MetaNetX MNXR97932.
- H+ + ADP + Phosphoenolpyruvate => Pyruvate + ATP in the cytosol. ATP:pyruvate 2-O-phosphotransferase (EC 2.7.1.40), encoded by KMAKEL_13510. KEGG R00200; MetaNetX MNXR103371.
- H+ + Phosphoenolpyruvate + GDP => Pyruvate + GTP in the cytosol. GTP:pyruvate 2-O-phosphotransferase (EC 2.7.1.40), encoded by KMAKEL_13510. KEGG R00430; MetaNetX MNXR100460.
- H+ + Phosphoenolpyruvate + CDP => Pyruvate + CTP in the cytosol. CTP:pyruvate 2-O-phosphotransferase (EC 2.7.1.40), encoded by KMAKEL_13510. KEGG R00572; MetaNetX MNXR103373.
- H+ + UDP + Phosphoenolpyruvate => Pyruvate + UTP in the cytosol. UTP:pyruvate 2-O-phosphotransferase (EC 2.7.1.40), encoded by KMAKEL_13510. KEGG R00659; MetaNetX MNXR103372.
- H+ + Phosphoenolpyruvate + IDP => Pyruvate + ITP in the cytosol. ITP:pyruvate 2-O-phosphotransferase (EC 2.7.1.40), encoded by KMAKEL_13510. KEGG R00724; MetaNetX MNXR103374.
- H+ + Phosphoenolpyruvate + dADP => Pyruvate + dATP in the cytosol. dATP:pyruvate 2-O-phosphotransferase (EC 2.7.1.40), encoded by KMAKEL_13510. KEGG R01138; MetaNetX MNXR97145.
- H+ + Phosphoenolpyruvate + dGDP => Pyruvate + dGTP in the cytosol. dGTP:pyruvate 2-O-phosphotransferase (EC 2.7.1.40), encoded by KMAKEL_13510. KEGG R01858; MetaNetX MNXR95613.
- H+ + Phosphoenolpyruvate + NDP => Pyruvate + NTP in the cytosol. NTP:pyruvate O2-phosphotransferase (EC 2.7.1.40), encoded by KMAKEL_13510. KEGG R02320; MetaNetX MNXR107441.
- 2-Phospho-D-glycerate <=> 3-Phosphoglycerate in the cytosol. 2-Phospho-D-glycerate 2,3-phosphomutase (EC 5.4.2.12), encoded by KMAKEL_15750. KEGG R01518; MetaNetX MNXR102547.
- D-Ribulose5-phosphate <=> D-Xylulose5-phosphate in the cytosol. D-Ribulose-5-phosphate 3-epimerase (EC 5.1.3.1), encoded by KMAKEL_12820. KEGG R01529; MetaNetX MNXR104083.
- Glyceraldehyde3-phosphate + Sedoheptulose7-phosphate <=> D-fructose-6-phosphate + D-Erythrose4-phosphate in the cytosol. sedoheptulose-7-phosphate:D-glyceraldehyde-3-phosphate glyceronetransferase (EC 2.2.1.2), encoded by KMAKEL_06340. KEGG R08575; MetaNetX MNXR112107.
- 3-Phospho-D-erythronate <=> H2O + Phosphoenol-4-deoxy-3-tetrulosonate in the cytosol. 3-Phospho-D-erythronate hydro-lyase (EC 4.2.1.11), encoded by KMAKEL_01770 or KMAKEL_20325. KEGG R04206; MetaNetX MNXR108733.

Genes: KMAKEL_13510, KMAKEL_01770, KMAKEL_20325, KMAKEL_15750, KMAKEL_12820, KMAKEL_06340